One subsystem of Recon3D_copy (cdanielmachado/fluxbound), a genome-scale metabolic model of Homo sapiens: 9 reactions and 100 genes (part 14 of 92).
The model file names no subsystems; reactions are grouped by the subsystem or pathway that their identifiers have in BiGG, VMH, KEGG or MetaCyc, so a group may be only a fragment of its pathway.

(continued) ATP5F1D and ATP5F1E and ATP5PB and ATP5MC2 and ATP5ME and ATP5PF and ATP5PO and ATP5MF) or (ATP5PD and ATP5MG and ATP5MGL and DMAC2L and NSF and ATP5F1A and ATP5F1B and ATP5F1C and ATP5F1D and ATP5F1E and ATP5PB and ATP5MC2 and ATP5ME and ATP5PF and ATP5PO and ATP5MF) or (ATP5PD and ATP5MG and ATP5MGL and DMAC2L and NSF and ATP5F1A and ATP5F1B and ATP5F1C and ATP5F1D and ATP5F1E and ATP5PB and ATP5MC2 and ATP5ME and ATP5PF and ATP5PO and ATP5MF) or (ATP5PD and ATP5MG and ATP5MGL and DMAC2L and NSF and ATP5F1A and ATP5F1B and ATP5F1C and ATP5F1D and ATP5F1E and ATP5PB and ATP5MC2 and ATP5ME and ATP5PF and ATP5PO and ATP5MF) or (ATP5PD and ATP5MG and ATP5MGL and DMAC2L and NSF and ATP5F1A and ATP5F1B and ATP5F1C and ATP5F1D and ATP5F1E and ATP5PB and ATP5MC2 and ATP5ME and ATP5PF and ATP5PO and ATP5MF) or (ATP5PD and ATP5MG and ATP5MGL and DMAC2L and NSF and ATP5F1A and ATP5F1B and ATP5F1C and ATP5F1D and ATP5F1E and ATP5PB and ATP5MC2 and ATP5ME and ATP5PF and ATP5PO and ATP5MF) or (ATP5PD and ATP5MG and ATP5MGL and DMAC2L and NSF and ATP5F1A and ATP5F1B and ATP5F1C and ATP5F1D and ATP5F1E and ATP5PB and ATP5MC2 and ATP5ME and ATP5PF and ATP5PO and ATP5MF) or (ATP5PD and ATP5MG and ATP5MGL and DMAC2L and NSF and ATP5F1A and ATP5F1B and ATP5F1C and ATP5F1D and ATP5F1E and ATP5PB and ATP5MC2 and ATP5ME and ATP5PF and ATP5PO and ATP5MF) or (ATP5PD and ATP5MG and ATP5MGL and DMAC2L and NSF and ATP5F1A and ATP5F1B and ATP5F1C and ATP5F1D and ATP5F1E and ATP5PB and ATP5MC3 and ATP5ME and ATP5PF and ATP5PO and ATP5MF) or (ATP5PD and ATP5MG and ATP5MGL and DMAC2L and NSF and ATP5F1A and ATP5F1B and ATP5F1C and ATP5F1D and ATP5F1E and ATP5PB and ATP5MC3 and ATP5ME and ATP5PF and ATP5PO and ATP5MF) or (ATP5PD and ATP5MG and ATP5MGL and DMAC2L and NSF and ATP5F1A and ATP5F1B and ATP5F1C and ATP5F1D and ATP5F1E and ATP5PB and ATP5MC3 and ATP5ME and ATP5PF and ATP5PO and ATP5MF) or (ATP5PD and ATP5MG and ATP5MGL and DMAC2L and NSF and ATP5F1A and ATP5F1B and ATP5F1C and ATP5F1D and ATP5F1E and ATP5PB and ATP5MC3 and ATP5ME and ATP5PF and ATP5PO and ATP5MF) or (ATP5PD and ATP5MG and ATP5MGL and DMAC2L and NSF and ATP5F1A and ATP5F1B and ATP5F1C and ATP5F1D and ATP5F1E and ATP5PB and ATP5MC3 and ATP5ME and ATP5PF and ATP5PO and ATP5MF) or (ATP5PD and ATP5MG and ATP5MGL and DMAC2L and NSF and ATP5F1A and ATP5F1B and ATP5F1C and ATP5F1D and ATP5F1E and ATP5PB and ATP5MC3 and ATP5ME and ATP5PF and ATP5PO and ATP5MF) or (ATP5PD and ATP5MG and ATP5MGL and DMAC2L and NSF and ATP5F1A and ATP5F1B and ATP5F1C and ATP5F1D and ATP5F1E and ATP5PB and ATP5MC3 and ATP5ME and ATP5PF and ATP5PO and ATP5MF) or (ATP5PD and ATP5MG and ATP5MGL and DMAC2L and NSF and ATP5F1A and ATP5F1B and ATP5F1C and ATP5F1D and ATP5F1E and ATP5PB and ATP5MC3 and ATP5ME and ATP5PF and ATP5PO and ATP5MF) or (ATP5PD and ATP5MG and ATP5MGL and DMAC2L and NSF and ATP5F1A and ATP5F1B and ATP5F1C and ATP5F1D and ATP5F1E and ATP5PB and ATP5MC3 and ATP5ME and ATP5PF and ATP5PO and ATP5MF) or (ATP5PD and ATP5MG and ATP5MGL and DMAC2L and NSF and ATP5F1A and ATP5F1B and ATP5F1C and ATP5F1D and ATP5F1E and ATP5PB and ATP5MC3 and ATP5ME and ATP5PF and ATP5PO and ATP5MF) or (ATP5PD and ATP5MG and ATP5MGL and DMAC2L and NSF and ATP5F1A and ATP5F1B and ATP5F1C and ATP5F1D and ATP5F1E and ATP5PB and ATP5MC3 and ATP5ME and ATP5PF and ATP5PO and ATP5MF) or (ATP5PD and ATP5MG and ATP5MGL and DMAC2L and NSF and ATP5F1A and ATP5F1B and ATP5F1C and ATP5F1D and ATP5F1E and ATP5PB and ATP5MC3 and ATP5ME and ATP5PF and ATP5PO and ATP5MF) or (ATP5PD and ATP5MG and ATP5MGL and DMAC2L and NSF and ATP5F1A and ATP5F1B and ATP5F1C and ATP5F1D and ATP5F1E and ATP5PB and ATP5MC3 and ATP5ME and ATP5PF and ATP5PO and ATP5MF) or (ATP5PD and ATP5MG and ATP5MGL and DMAC2L and NSF and ATP5F1A and ATP5F1B and ATP5F1C and ATP5F1D and ATP5F1E and ATP5PB and ATP5MC3 and ATP5ME and ATP5PF and ATP5PO and ATP5MF) or (ATP5PD and ATP5MG and ATP5MGL and DMAC2L and NSF and ATP5F1A and ATP5F1B and ATP5F1C and ATP5F1D and ATP5F1E and ATP5PB and ATP5MC3 and ATP5ME and ATP5PF and ATP5PO and ATP5MF) or (ATP5PD and ATP5MG and ATP5MGL and DMAC2L and NSF and ATP5F1A and ATP5F1B and ATP5F1C and ATP5F1D and ATP5F1E and ATP5PB and ATP5MC3 and ATP5ME and ATP5PF and ATP5PO and ATP5MF) or (ATP5PD and ATP5MG and ATP5MGL and DMAC2L and NSF and ATP5F1A and ATP5F1B and ATP5F1C and ATP5F1D and ATP5F1E and ATP5PB and ATP5MC3 and ATP5ME and ATP5PF and ATP5PO and ATP5MF) or (ATP5PD and ATP5MG and ATP5MGL and DMAC2L and NSF and ATP5F1A and ATP5F1B and ATP5F1C and ATP5F1D and ATP5F1E and ATP5PB and ATP5MC3 and ATP5ME and ATP5PF and ATP5PO and ATP5MF) or (ATP5PD and ATP5MG and ATP5MGL and DMAC2L and NSF and ATP5F1A and ATP5F1B and ATP5F1C and ATP5F1D and ATP5F1E and ATP5PB and ATP5MC3 and ATP5ME and ATP5PF and ATP5PO and ATP5MF) or (ATP5PD and ATP5MG and ATP5MGL and DMAC2L and NSF and ATP5F1A and ATP5F1B and ATP5F1C and ATP5F1D and ATP5F1E and ATP5PB and ATP5MC3 and ATP5ME and ATP5PF and ATP5PO and ATP5MF) or (ATP5PD and ATP5MG and ATP5MGL and DMAC2L and NSF and ATP5F1A and ATP5F1B and ATP5F1C and ATP5F1D and ATP5F1E and ATP5PB and ATP5MC3 and ATP5ME and ATP5PF and ATP5PO and ATP5MF) or (ATP5PD and ATP5MG and ATP5MGL and DMAC2L and NSF and ATP5F1A and ATP5F1B and ATP5F1C and ATP5F1D and ATP5F1E and ATP5PB and ATP5MC3 and ATP5ME and ATP5PF and ATP5PO and ATP5MF) or (ATP5PD and ATP5MG and ATP5MGL and DMAC2L and NSF and ATP5F1A and ATP5F1B and ATP5F1C and ATP5F1D and ATP5F1E and ATP5PB and ATP5MC3 and ATP5ME and ATP5PF and ATP5PO and ATP5MF) or (ATP5PD and ATP5MG and ATP5MGL and DMAC2L and NSF and ATP5F1A and ATP5F1B and ATP5F1C and ATP5F1D and ATP5F1E and ATP5PB and ATP5MC3 and ATP5ME and ATP5PF and ATP5PO and ATP5MF) or (ATP5PD and ATP5MG and ATP5MGL and DMAC2L and NSF and ATP5F1A and ATP5F1B and ATP5F1C and ATP5F1D and ATP5F1E and ATP5PB and ATP5MC3 and ATP5ME and ATP5PF and ATP5PO and ATP5MF) or (ATP5PD and ATP5MG and ATP5MGL and DMAC2L and NSF and ATP5F1A and ATP5F1B and ATP5F1C and ATP5F1D and ATP5F1E and ATP5PB and ATP5MC3 and ATP5ME and ATP5PF and ATP5PO and ATP5MF) or (ATP5PD and ATP5MG and ATP5MGL and DMAC2L and NSF and ATP5F1A and ATP5F1B and ATP5F1C and ATP5F1D and ATP5F1E and ATP5PB and ATP5MC3 and ATP5ME and ATP5PF and ATP5PO and ATP5MF) or (ATP5PD and ATP5MG and ATP5MGL and DMAC2L and NSF and ATP5F1A and ATP5F1B and ATP5F1C and ATP5F1D and ATP5F1E and ATP5PB and ATP5MC3 and ATP5ME and ATP5PF and ATP5PO and ATP5MF) or (ATP5PD and ATP5MG and ATP5MGL and DMAC2L and NSF and ATP5F1A and ATP5F1B and ATP5F1C and ATP5F1D and ATP5F1E and ATP5PB and ATP5MC3 and ATP5ME and ATP5PF and ATP5PO and ATP5MF) or (ATP5PD and ATP5MG and ATP5MGL and DMAC2L and NSF and ATP5F1A and ATP5F1B and ATP5F1C and ATP5F1D and ATP5F1E and ATP5PB and ATP5MC3 and ATP5ME and ATP5PF and ATP5PO and ATP5MF) or (ATP5PD and ATP5MG and ATP5MGL and DMAC2L and NSF and ATP5F1A and ATP5F1B and ATP5F1C and ATP5F1D and ATP5F1E and ATP5PB and ATP5MC3 and ATP5ME and ATP5PF and ATP5PO and ATP5MF) or (ATP5PD and ATP5MG and ATP5MGL and DMAC2L and NSF and ATP5F1A and ATP5F1B and ATP5F1C and ATP5F1D and ATP5F1E and ATP5PB and ATP5MC3 and ATP5ME and ATP5PF and ATP5PO and ATP5MF) or (ATP5PD and ATP5MG and ATP5MGL and DMAC2L and NSF and ATP5F1A and ATP5F1B and ATP5F1C and ATP5F1D and ATP5F1E and ATP5PB and ATP5MC3 and ATP5ME and ATP5PF and ATP5PO and ATP5MF) or (ATP5PD and ATP5MG and ATP5MGL and DMAC2L and NSF and ATP5F1A and ATP5F1B and ATP5F1C and ATP5F1D and ATP5F1E and ATP5PB and ATP5MC3 and ATP5ME and ATP5PF and ATP5PO and ATP5MF) or (ATP5PD and ATP5MG and ATP5MGL and DMAC2L and NSF and ATP5F1A and ATP5F1B and ATP5F1C and ATP5F1D and ATP5F1E and ATP5PB and ATP5MC3 and ATP5ME and ATP5PF and ATP5PO and ATP5MF) or (ATP5PD and ATP5MG and ATP5MGL and DMAC2L and NSF and ATP5F1A and ATP5F1B and ATP5F1C and ATP5F1D and ATP5F1E and ATP5PB and ATP5MC3 and ATP5ME and ATP5PF and ATP5PO and ATP5MF) or (ATP5PD and ATP5MG and ATP5MGL and DMAC2L and NSF and ATP5F1A and ATP5F1B and ATP5F1C and ATP5F1D and ATP5F1E and ATP5PB and ATP5MC3 and ATP5ME and ATP5PF and ATP5PO and ATP5MF) or (ATP5PD and ATP5MG and ATP5MGL and DMAC2L and NSF and ATP5F1A and ATP5F1B and ATP5F1C and ATP5F1D and ATP5F1E and ATP5PB and ATP5MC3 and ATP5ME and ATP5PF and ATP5PO and ATP5MF) or (ATP5PD and ATP5MG and ATP5MGL and DMAC2L and NSF and ATP5F1A and ATP5F1B and ATP5F1C and ATP5F1D and ATP5F1E and ATP5PB and ATP5MC3 and ATP5ME and ATP5PF and ATP5PO and ATP5MF) or (ATP5PD and ATP5MG and ATP5MGL and DMAC2L and NSF and ATP5F1A and ATP5F1B and ATP5F1C and ATP5F1D and ATP5F1E and ATP5PB and ATP5MC3 and ATP5ME and ATP5PF and ATP5PO and ATP5MF) or (ATP5PD and ATP5MG and ATP5MGL and DMAC2L and NSF and ATP5F1A and ATP5F1B and ATP5F1C and ATP5F1D and ATP5F1E and ATP5PB and ATP5MC3 and ATP5ME and ATP5PF and ATP5PO and ATP5MF) or (ATP5PD and ATP5MG and ATP5MGL and DMAC2L and NSF and ATP5F1A and ATP5F1B and ATP5F1C and ATP5F1D and ATP5F1E and ATP5PB and ATP5MC3 and ATP5ME and ATP5PF and ATP5PO and ATP5MF) or (ATP5PD and ATP5MG and ATP5MGL and DMAC2L and NSF and ATP5F1A and ATP5F1B and ATP5F1C and ATP5F1D and ATP5F1E and ATP5PB and ATP5MC3 and ATP5ME and ATP5PF and ATP5PO and ATP5MF) or (ATP5PD and ATP5MG and ATP5MGL and DMAC2L and NSF and ATP5F1A and ATP5F1B and ATP5F1C and ATP5F1D and ATP5F1E and ATP5PB and ATP5MC3 and ATP5ME and ATP5PF and ATP5PO and ATP5MF) or (ATP5PD and ATP5MG and ATP5MGL and DMAC2L and NSF and ATP5F1A and ATP5F1B and ATP5F1C and ATP5F1D and ATP5F1E and ATP5PB and ATP5MC3 and ATP5ME and ATP5PF and ATP5PO and ATP5MF) or (ATP5PD and ATP5MG and ATP5MGL and DMAC2L and NSF and ATP5F1A and ATP5F1B and ATP5F1C and ATP5F1D and ATP5F1E and ATP5PB and ATP5MC1 and ATP5ME and ATP5PF and ATP5PO and ATP5MF) or (ATP5PD and ATP5MG and ATP5MGL and DMAC2L and NSF and ATP5F1A and ATP5F1B and ATP5F1C and ATP5F1D and ATP5F1E and ATP5PB and ATP5MC1 and ATP5ME and ATP5PF and ATP5PO and ATP5MF) or (ATP5PD and ATP5MG and ATP5MGL and DMAC2L and NSF and ATP5F1A and ATP5F1B and ATP5F1C and ATP5F1D and ATP5F1E and ATP5PB and ATP5MC1 and ATP5ME and ATP5PF and ATP5PO and ATP5MF) or (ATP5PD and ATP5MG and ATP5MGL and DMAC2L and NSF and ATP5F1A and ATP5F1B and ATP5F1C and ATP5F1D and ATP5F1E and ATP5PB and ATP5MC1 and ATP5ME and ATP5PF and ATP5PO and ATP5MF) or (ATP5PD and ATP5MG and ATP5MGL and DMAC2L and NSF and ATP5F1A and ATP5F1B and ATP5F1C and ATP5F1D and ATP5F1E and ATP5PB and ATP5MC1 and ATP5ME and ATP5PF and ATP5PO and ATP5MF) or (ATP5PD and ATP5MG and ATP5MGL and DMAC2L and NSF and ATP5F1A and ATP5F1B and ATP5F1C and ATP5F1D and ATP5F1E and ATP5PB and ATP5MC1 and ATP5ME and ATP5PF and ATP5PO and ATP5MF) or (ATP5PD and ATP5MG and ATP5MGL and DMAC2L and NSF and ATP5F1A and ATP5F1B and ATP5F1C and ATP5F1D and ATP5F1E and ATP5PB and ATP5MC1 and ATP5ME and ATP5PF and ATP5PO and ATP5MF) or (ATP5PD and ATP5MG and ATP5MGL and DMAC2L and NSF and ATP5F1A and ATP5F1B and ATP5F1C and ATP5F1D and ATP5F1E and ATP5PB and ATP5MC1 and ATP5ME and ATP5PF and ATP5PO and ATP5MF) or (ATP5PD and ATP5MG and ATP5MGL and DMAC2L and NSF and ATP5F1A and ATP5F1B and ATP5F1C and ATP5F1D and ATP5F1E and ATP5PB and ATP5MC1 and ATP5ME and ATP5PF and ATP5PO and ATP5MF) or (ATP5PD and ATP5MG and ATP5MGL and DMAC2L and NSF and ATP5F1A and ATP5F1B and ATP5F1C and ATP5F1D and ATP5F1E and ATP5PB and ATP5MC1 and ATP5ME and ATP5PF and ATP5PO and ATP5MF) or (ATP5PD and ATP5MG and ATP5MGL and DMAC2L and NSF and ATP5F1A and ATP5F1B and ATP5F1C and ATP5F1D and ATP5F1E and ATP5PB and ATP5MC1 and ATP5ME and ATP5PF and ATP5PO and ATP5MF) or (ATP5PD and ATP5MG and ATP5MGL and DMAC2L and NSF and ATP5F1A and ATP5F1B and ATP5F1C and ATP5F1D and ATP5F1E and ATP5PB and ATP5MC1 and ATP5ME and ATP5PF and ATP5PO and ATP5MF) or (ATP5PD and ATP5MG and ATP5MGL and DMAC2L and NSF and ATP5F1A and ATP5F1B and ATP5F1C and ATP5F1D and ATP5F1E and ATP5PB and ATP5MC1 and ATP5ME and ATP5PF and ATP5PO and ATP5MF) or (ATP5PD and ATP5MG and ATP5MGL and DMAC2L and NSF and ATP5F1A and ATP5F1B and ATP5F1C and ATP5F1D and ATP5F1E and ATP5PB and ATP5MC1 and ATP5ME and ATP5PF and ATP5PO and ATP5MF) or (ATP5PD and ATP5MG and ATP5MGL and DMAC2L and NSF and ATP5F1A and ATP5F1B and ATP5F1C and ATP5F1D and ATP5F1E and ATP5PB and ATP5MC1 and ATP5ME and ATP5PF and ATP5PO and ATP5MF) or (ATP5PD and ATP5MG and ATP5MGL and DMAC2L and NSF and ATP5F1A and ATP5F1B and ATP5F1C and ATP5F1D and ATP5F1E and ATP5PB and ATP5MC1 and ATP5ME and ATP5PF and ATP5PO and ATP5MF) or (ATP5PD and ATP5MG and ATP5MGL and DMAC2L and NSF and ATP5F1A and ATP5F1B and ATP5F1C and ATP5F1D and ATP5F1E and ATP5PB and ATP5MC1 and ATP5ME and ATP5PF and ATP5PO and ATP5MF) or (ATP5PD and ATP5MG and ATP5MGL and DMAC2L and NSF and ATP5F1A and ATP5F1B and ATP5F1C and ATP5F1D and ATP5F1E and ATP5PB and ATP5MC1 and ATP5ME and ATP5PF and ATP5PO and ATP5MF) or (ATP5PD and ATP5MG and ATP5MGL and DMAC2L and NSF and ATP5F1A and ATP5F1B and ATP5F1C and ATP5F1D and ATP5F1E and ATP5PB and ATP5MC1 and ATP5ME and ATP5PF and ATP5PO and ATP5MF) or (ATP5PD and ATP5MG and ATP5MGL and DMAC2L and NSF and ATP5F1A and ATP5F1B and ATP5F1C and ATP5F1D and ATP5F1E and ATP5PB and ATP5MC1 and ATP5ME and ATP5PF and ATP5PO and ATP5MF) or (ATP5PD and ATP5MG and ATP5MGL and DMAC2L and NSF and ATP5F1A and ATP5F1B and ATP5F1C and ATP5F1D and ATP5F1E and ATP5PB and ATP5MC1 and ATP5ME and ATP5PF and ATP5PO and ATP5MF) or (ATP5PD and ATP5MG and ATP5MGL and DMAC2L and NSF and ATP5F1A and ATP5F1B and ATP5F1C and ATP5F1D and ATP5F1E and ATP5PB and ATP5MC1 and ATP5ME and ATP5PF and ATP5PO and ATP5MF) or (ATP5PD and ATP5MG and ATP5MGL and DMAC2L and NSF and ATP5F1A and ATP5F1B and ATP5F1C and ATP5F1D and ATP5F1E and ATP5PB and ATP5MC1 and ATP5ME and ATP5PF and ATP5PO and ATP5MF) or (ATP5PD and ATP5MG and ATP5MGL and DMAC2L and NSF and ATP5F1A and ATP5F1B and ATP5F1C and ATP5F1D and ATP5F1E and ATP5PB and ATP5MC1 and ATP5ME and ATP5PF and ATP5PO and ATP5MF) or (ATP5PD and ATP5MG and ATP5MGL and DMAC2L and NSF and ATP5F1A and ATP5F1B and ATP5F1C and ATP5F1D and ATP5F1E and ATP5PB and ATP5MC1 and ATP5ME and ATP5PF and ATP5PO and ATP5MF) or (ATP5PD and ATP5MG and ATP5MGL and DMAC2L and NSF and ATP5F1A and ATP5F1B and ATP5F1C and ATP5F1D and ATP5F1E and ATP5PB and ATP5MC1 and ATP5ME and ATP5PF and ATP5PO and ATP5MF) or (ATP5PD and ATP5MG and ATP5MGL and DMAC2L and NSF and ATP5F1A and ATP5F1B and ATP5F1C and ATP5F1D and ATP5F1E and ATP5PB and ATP5MC1 and ATP5ME and ATP5PF and ATP5PO and ATP5MF) or (ATP5PD and ATP5MG and ATP5MGL and DMAC2L and NSF and ATP5F1A and ATP5F1B and ATP5F1C and ATP5F1D and ATP5F1E and ATP5PB and ATP5MC1 and ATP5ME and ATP5PF and ATP5PO and ATP5MF) or (ATP5PD and ATP5MG and ATP5MGL and DMAC2L and NSF and ATP5F1A and ATP5F1B and ATP5F1C and ATP5F1D and ATP5F1E and ATP5PB and ATP5MC1 and ATP5ME and ATP5PF and ATP5PO and ATP5MF) or (ATP5PD and ATP5MG and ATP5MGL and DMAC2L and NSF and ATP5F1A and ATP5F1B and ATP5F1C and ATP5F1D and ATP5F1E and ATP5PB and ATP5MC1 and ATP5ME and ATP5PF and ATP5PO and ATP5MF) or (ATP5PD and ATP5MG and ATP5MGL and DMAC2L and NSF and ATP5F1A and ATP5F1B and ATP5F1C and ATP5F1D and ATP5F1E and ATP5PB and ATP5MC2 and ATP5ME and ATP5PF and ATP5PO and ATP5MF) or (ATP5PD and ATP5MG and ATP5MGL and DMAC2L and NSF and ATP5F1A and ATP5F1B and ATP5F1C and ATP5F1D and ATP5F1E and ATP5PB and ATP5MC2 and ATP5ME and ATP5PF and ATP5PO and ATP5MF) or (ATP5PD and ATP5MG and ATP5MGL and DMAC2L and NSF and ATP5F1A and ATP5F1B and ATP5F1C and ATP5F1D and ATP5F1E and ATP5PB and ATP5MC2 and ATP5ME and ATP5PF and ATP5PO and ATP5MF) or (ATP5PD and ATP5MG and ATP5MGL and DMAC2L and NSF and ATP5F1A and ATP5F1B and ATP5F1C and ATP5F1D and ATP5F1E and ATP5PB and ATP5MC2 and ATP5ME and ATP5PF and ATP5PO and ATP5MF) or (ATP5PD and ATP5MG and ATP5MGL and DMAC2L and NSF and ATP5F1A and ATP5F1B and ATP5F1C and ATP5F1D and ATP5F1E and ATP5PB and ATP5MC2 and ATP5ME and ATP5PF and ATP5PO and ATP5MF) or (ATP5PD and ATP5MG and ATP5MGL and DMAC2L and NSF and ATP5F1A and ATP5F1B and ATP5F1C and ATP5F1D and ATP5F1E and ATP5PB and ATP5MC2 and ATP5ME and ATP5PF and ATP5PO and ATP5MF) or (ATP5PD and ATP5MG and ATP5MGL and DMAC2L and NSF and ATP5F1A and ATP5F1B and ATP5F1C and ATP5F1D and ATP5F1E and ATP5PB and ATP5MC2 and ATP5ME and ATP5PF and ATP5PO and ATP5MF) or (ATP5PD and ATP5MG and ATP5MGL and DMAC2L and NSF and ATP5F1A and ATP5F1B and ATP5F1C and ATP5F1D and ATP5F1E and ATP5PB and ATP5MC2 and ATP5ME and ATP5PF and ATP5PO and ATP5MF) or (ATP5PD and ATP5MG and ATP5MGL and DMAC2L and NSF and ATP5F1A and ATP5F1B and ATP5F1C and ATP5F1D and ATP5F1E and ATP5PB and ATP5MC2 and ATP5ME and ATP5PF and ATP5PO and ATP5MF) or (ATP5PD and ATP5MG and ATP5MGL and DMAC2L and NSF and ATP5F1A and ATP5F1B and ATP5F1C and ATP5F1D and ATP5F1E and ATP5PB and ATP5MC2 and ATP5ME and ATP5PF and ATP5PO and ATP5MF) or (ATP5PD and ATP5MG and ATP5MGL and DMAC2L and NSF and ATP5F1A and ATP5F1B and ATP5F1C and ATP5F1D and ATP5F1E and ATP5PB and ATP5MC2 and ATP5ME and ATP5PF and ATP5PO and ATP5MF) or (ATP5PD and ATP5MG and ATP5MGL and DMAC2L and NSF and ATP5F1A and ATP5F1B and ATP5F1C and ATP5F1D and ATP5F1E and ATP5PB and ATP5MC2 and ATP5ME and ATP5PF and ATP5PO and ATP5MF) or (ATP5PD and ATP5MG and ATP5MGL and DMAC2L and NSF and ATP5F1A and ATP5F1B and ATP5F1C and ATP5F1D and ATP5F1E and ATP5PB and ATP5MC2 and ATP5ME and ATP5PF and ATP5PO and ATP5MF) or (ATP5PD and ATP5MG and ATP5MGL and DMAC2L and NSF and ATP5F1A and ATP5F1B and ATP5F1C and ATP5F1D and ATP5F1E and ATP5PB and ATP5MC2 and ATP5ME and ATP5PF and ATP5PO and ATP5MF) or (ATP5PD and ATP5MG and ATP5MGL and DMAC2L and NSF and ATP5F1A and ATP5F1B and ATP5F1C and ATP5F1D and ATP5F1E and ATP5PB and ATP5MC2 and ATP5ME and ATP5PF and ATP5PO and ATP5MF) or (ATP5PD and ATP5MG and ATP5MGL and DMAC2L and NSF and ATP5F1A and ATP5F1B and ATP5F1C and ATP5F1D and ATP5F1E and ATP5PB and ATP5MC2 and ATP5ME and ATP5PF and ATP5PO and ATP5MF) or (ATP5PD and ATP5MG and ATP5MGL and DMAC2L and NSF and ATP5F1A and ATP5F1B and ATP5F1C and ATP5F1D and ATP5F1E and ATP5PB and ATP5MC2 and ATP5ME and ATP5PF and ATP5PO and ATP5MF) or (ATP5PD and ATP5MG and ATP5MGL and DMAC2L and NSF and ATP5F1A and ATP5F1B and ATP5F1C and ATP5F1D and ATP5F1E and ATP5PB and ATP5MC2 and ATP5ME and ATP5PF and ATP5PO and ATP5MF) or (ATP5PD and ATP5MG and ATP5MGL and DMAC2L and NSF and ATP5F1A and ATP5F1B and ATP5F1C and ATP5F1D and ATP5F1E and ATP5PB and ATP5MC2 and ATP5ME and ATP5PF and ATP5PO and ATP5MF) or (ATP5PD and ATP5MG and ATP5MGL and DMAC2L and NSF and ATP5F1A and ATP5F1B and ATP5F1C and ATP5F1D and ATP5F1E and ATP5PB and ATP5MC2 and ATP5ME and ATP5PF and ATP5PO and ATP5MF) or (ATP5PD and ATP5MG and ATP5MGL and DMAC2L and NSF and ATP5F1A and ATP5F1B and ATP5F1C and ATP5F1D and ATP5F1E and ATP5PB and ATP5MC2 and ATP5ME and ATP5PF and ATP5PO and ATP5MF) or (ATP5PD and ATP5MG and ATP5MGL and DMAC2L and NSF and ATP5F1A and ATP5F1B and ATP5F1C and ATP5F1D and ATP5F1E and ATP5PB and ATP5MC2 and ATP5ME and ATP5PF and ATP5PO and ATP5MF) or (ATP5PD and ATP5MG and ATP5MGL and DMAC2L and NSF and ATP5F1A and ATP5F1B and ATP5F1C and ATP5F1D and ATP5F1E and ATP5PB and ATP5MC2 and ATP5ME and ATP5PF and ATP5PO and ATP5MF) or (ATP5PD and ATP5MG and ATP5MGL and DMAC2L and NSF and ATP5F1A and ATP5F1B and ATP5F1C and ATP5F1D and ATP5F1E and ATP5PB and ATP5MC2 and ATP5ME and ATP5PF and ATP5PO and ATP5MF) or (ATP5PD and ATP5MG and ATP5MGL and DMAC2L and NSF and ATP5F1A and ATP5F1B and ATP5F1C and ATP5F1D and ATP5F1E and ATP5PB and ATP5MC2 and ATP5ME and ATP5PF and ATP5PO and ATP5MF) or (ATP5PD and ATP5MG and ATP5MGL and DMAC2L and NSF and ATP5F1A and ATP5F1B and ATP5F1C and ATP5F1D and ATP5F1E and ATP5PB and ATP5MC2 and ATP5ME and ATP5PF and ATP5PO and ATP5MF) or (ATP5PD and ATP5MG and ATP5MGL and DMAC2L and NSF and ATP5F1A and ATP5F1B and ATP5F1C and ATP5F1D and ATP5F1E and ATP5PB and ATP5MC2 and ATP5ME and ATP5PF and ATP5PO and ATP5MF) or (ATP5PD and ATP5MG and ATP5MGL and DMAC2L and NSF and ATP5F1A and ATP5F1B and ATP5F1C and ATP5F1D and ATP5F1E and ATP5PB and ATP5MC2 and ATP5ME and ATP5PF and ATP5PO and ATP5MF) or (ATP5PD and ATP5MG and ATP5MGL and DMAC2L and NSF and ATP5F1A and ATP5F1B and ATP5F1C and ATP5F1D and ATP5F1E and ATP5PB and ATP5MC2 and ATP5ME and ATP5PF and ATP5PO and ATP5MF) or (ATP5PD and ATP5MG and ATP5MGL and DMAC2L and NSF and ATP5F1A and ATP5F1B and ATP5F1C and ATP5F1D and ATP5F1E and ATP5PB and ATP5MC2 and ATP5ME and ATP5PF and ATP5PO and ATP5MF) or (ATP5PD and ATP5MG and ATP5MGL and DMAC2L and NSF and ATP5F1A and ATP5F1B and ATP5F1C and ATP5F1D and ATP5F1E and ATP5PB and ATP5MC3 and ATP5ME and ATP5PF and ATP5PO and ATP5MF) or (ATP5PD and ATP5MG and ATP5MGL and DMAC2L and NSF and ATP5F1A and ATP5F1B and ATP5F1C and ATP5F1D and ATP5F1E and ATP5PB and ATP5MC3 and ATP5ME and ATP5PF and ATP5PO and ATP5MF) or (ATP5PD and ATP5MG and ATP5MGL and DMAC2L and NSF and ATP5F1A and ATP5F1B and ATP5F1C and ATP5F1D and ATP5F1E and ATP5PB and ATP5MC3 and ATP5ME and ATP5PF and ATP5PO and ATP5MF) or (ATP5PD and ATP5MG and ATP5MGL and DMAC2L and NSF and ATP5F1A and ATP5F1B and ATP5F1C and ATP5F1D and ATP5F1E and ATP5PB and ATP5MC3 and ATP5ME and ATP5PF and ATP5PO and ATP5MF) or (ATP5PD and ATP5MG and ATP5MGL and DMAC2L and NSF and ATP5F1A and ATP5F1B and ATP5F1C and ATP5F1D and ATP5F1E and ATP5PB and ATP5MC3 and ATP5ME and ATP5PF and ATP5PO and ATP5MF) or (ATP5PD and ATP5MG and ATP5MGL and DMAC2L and NSF and ATP5F1A and ATP5F1B and ATP5F1C and ATP5F1D and ATP5F1E and ATP5PB and ATP5MC3 and ATP5ME and ATP5PF and ATP5PO and ATP5MF) or (ATP5PD and ATP5MG and ATP5MGL and DMAC2L and NSF and ATP5F1A and ATP5F1B and ATP5F1C and ATP5F1D and ATP5F1E and ATP5PB and ATP5MC3 and ATP5ME and ATP5PF and ATP5PO and ATP5MF) or (ATP5PD and ATP5MG and ATP5MGL and DMAC2L and NSF and ATP5F1A and ATP5F1B and ATP5F1C and ATP5F1D and ATP5F1E and ATP5PB and ATP5MC3 and ATP5ME and ATP5PF and ATP5PO and ATP5MF) or (ATP5PD and ATP5MG and ATP5MGL and DMAC2L and NSF and ATP5F1A and ATP5F1B and ATP5F1C and ATP5F1D and ATP5F1E and ATP5PB and ATP5MC3 and ATP5ME and ATP5PF and ATP5PO and ATP5MF) or (ATP5PD and ATP5MG and ATP5MGL and DMAC2L and NSF and ATP5F1A and ATP5F1B and ATP5F1C and ATP5F1D and ATP5F1E and ATP5PB and ATP5MC3 and ATP5ME and ATP5PF and ATP5PO and ATP5MF) or (ATP5PD and ATP5MG and ATP5MGL and DMAC2L and NSF and ATP5F1A and ATP5F1B and ATP5F1C and ATP5F1D and ATP5F1E and ATP5PB and ATP5MC3 and ATP5ME and ATP5PF and ATP5PO and ATP5MF) or (ATP5PD and ATP5MG and ATP5MGL and DMAC2L and NSF and ATP5F1A and ATP5F1B and ATP5F1C and ATP5F1D and ATP5F1E and ATP5PB and ATP5MC3 and ATP5ME and ATP5PF and ATP5PO and ATP5MF) or (ATP5PD and ATP5MG and ATP5MGL and DMAC2L and NSF and ATP5F1A and ATP5F1B and ATP5F1C and ATP5F1D and ATP5F1E and ATP5PB and ATP5MC3 and ATP5ME and ATP5PF and ATP5PO and ATP5MF) or (ATP5PD and ATP5MG and ATP5MGL and DMAC2L and NSF and ATP5F1A and ATP5F1B and ATP5F1C and ATP5F1D and ATP5F1E and ATP5PB and ATP5MC3 and ATP5ME and ATP5PF and ATP5PO and ATP5MF) or (ATP5PD and ATP5MG and ATP5MGL and DMAC2L and NSF and ATP5F1A and ATP5F1B and ATP5F1C and ATP5F1D and ATP5F1E and ATP5PB and ATP5MC3 and ATP5ME and ATP5PF and ATP5PO and ATP5MF) or (ATP5PD and ATP5MG and ATP5MGL and DMAC2L and NSF and ATP5F1A and ATP5F1B and ATP5F1C and ATP5F1D and ATP5F1E and ATP5PB and ATP5MC3 and ATP5ME and ATP5PF and ATP5PO and ATP5MF) or (ATP5PD and ATP5MG and ATP5MGL and DMAC2L and NSF and ATP5F1A and ATP5F1B and ATP5F1C and ATP5F1D and ATP5F1E and ATP5PB and ATP5MC3 and ATP5ME and ATP5PF and ATP5PO and ATP5MF) or (ATP5PD and ATP5MG and ATP5MGL and DMAC2L and NSF and ATP5F1A and ATP5F1B and ATP5F1C and ATP5F1D and ATP5F1E and ATP5PB and ATP5MC3 and ATP5ME and ATP5PF and ATP5PO and ATP5MF) or (ATP5PD and ATP5MG and ATP5MGL and DMAC2L and NSF and ATP5F1A and ATP5F1B and ATP5F1C and ATP5F1D and ATP5F1E and ATP5PB and ATP5MC3 and ATP5ME and ATP5PF and ATP5PO and ATP5MF) or (ATP5PD and ATP5MG and ATP5MGL and DMAC2L and NSF and ATP5F1A and ATP5F1B and ATP5F1C and ATP5F1D and ATP5F1E and ATP5PB and ATP5MC3 and ATP5ME and ATP5PF and ATP5PO and ATP5MF) or (ATP5PD and ATP5MG and ATP5MGL and DMAC2L and NSF and ATP5F1A and ATP5F1B and ATP5F1C and ATP5F1D and ATP5F1E and ATP5PB and ATP5MC3 and ATP5ME and ATP5PF and ATP5PO and ATP5MF) or (ATP5PD and ATP5MG and ATP5MGL and DMAC2L and NSF and ATP5F1A and ATP5F1B and ATP5F1C and ATP5F1D and ATP5F1E and ATP5PB and ATP5MC3 and ATP5ME and ATP5PF and ATP5PO and ATP5MF) or (ATP5PD and ATP5MG and ATP5MGL and DMAC2L and NSF and ATP5F1A and ATP5F1B and ATP5F1C and ATP5F1D and ATP5F1E and ATP5PB and ATP5MC3 and ATP5ME and ATP5PF and ATP5PO and ATP5MF) or (ATP5PD and ATP5MG and ATP5MGL and DMAC2L and NSF and ATP5F1A and ATP5F1B and ATP5F1C and ATP5F1D and ATP5F1E and ATP5PB and ATP5MC3 and ATP5ME and ATP5PF and ATP5PO and ATP5MF) or (ATP5PD and ATP5MG and ATP5MGL and DMAC2L and NSF and ATP5F1A and ATP5F1B and ATP5F1C and ATP5F1D and ATP5F1E and ATP5PB and ATP5MC3 and ATP5ME and ATP5PF and ATP5PO and ATP5MF) or (ATP5PD and ATP5MG and ATP5MGL and DMAC2L and NSF and ATP5F1A and ATP5F1B and ATP5F1C and ATP5F1D and ATP5F1E and ATP5PB and ATP5MC3 and ATP5ME and ATP5PF and ATP5PO and ATP5MF) or (ATP5PD and ATP5MG and ATP5MGL and DMAC2L and NSF and ATP5F1A and ATP5F1B and ATP5F1C and ATP5F1D and ATP5F1E and ATP5PB and ATP5MC3 and ATP5ME and ATP5PF and ATP5PO and ATP5MF) or (ATP5PD and ATP5MG and ATP5MGL and DMAC2L and NSF and ATP5F1A and ATP5F1B and ATP5F1C and ATP5F1D and ATP5F1E and ATP5PB and ATP5MC3 and ATP5ME and ATP5PF and ATP5PO and ATP5MF) or (ATP5PD and ATP5MG and ATP5MGL and DMAC2L and NSF and ATP5F1A and ATP5F1B and ATP5F1C and ATP5F1D and ATP5F1E and ATP5PB and ATP5MC3 and ATP5ME and ATP5PF and ATP5PO and ATP5MF) or (ATP5PD and ATP5MG and ATP5MGL and DMAC2L and NSF and ATP5F1A and ATP5F1B and ATP5F1C and ATP5F1D and ATP5F1E and ATP5PB and ATP5MC3 and ATP5ME and ATP5PF and ATP5PO and ATP5MF) or (ATP5PD and ATP5MG and ATP5MGL and DMAC2L and NSF and ATP5F1A and ATP5F1B and ATP5F1C and ATP5F1D and ATP5F1E and ATP5PB and ATP5MC3 and ATP5ME and ATP5PF and ATP5PO and ATP5MF) or (ATP5PD and ATP5MG and ATP5MGL and DMAC2L and NSF and ATP5F1A and ATP5F1B and ATP5F1C and ATP5F1D and ATP5F1E and ATP5PB and ATP5MC3 and ATP5ME and ATP5PF and ATP5PO and ATP5MF) or (ATP5PD and ATP5MG and ATP5MGL and DMAC2L and NSF and ATP5F1A and ATP5F1B and ATP5F1C and ATP5F1D and ATP5F1E and ATP5PB and ATP5MC3 and ATP5ME and ATP5PF and ATP5PO and ATP5MF) or (ATP5PD and ATP5MG and ATP5MGL and DMAC2L and NSF and ATP5F1A and ATP5F1B and ATP5F1C and ATP5F1D and ATP5F1E and ATP5PB and ATP5MC3 and ATP5ME and ATP5PF and ATP5PO and ATP5MF) or (ATP5PD and ATP5MG and ATP5MGL and DMAC2L and NSF and ATP5F1A and ATP5F1B and ATP5F1C and ATP5F1D and ATP5F1E and ATP5PB and ATP5MC3 and ATP5ME and ATP5PF and ATP5PO and ATP5MF) or (ATP5PD and ATP5MG and ATP5MGL and DMAC2L and NSF and ATP5F1A and ATP5F1B and ATP5F1C and ATP5F1D and ATP5F1E and ATP5PB and ATP5MC3 and ATP5ME and ATP5PF and ATP5PO and ATP5MF) or (ATP5PD and ATP5MG and ATP5MGL and DMAC2L and NSF and ATP5F1A and ATP5F1B and ATP5F1C and ATP5F1D and ATP5F1E and ATP5PB and ATP5MC3 and ATP5ME and ATP5PF and ATP5PO and ATP5MF) or (ATP5PD and ATP5MG and ATP5MGL and DMAC2L and NSF and ATP5F1A and ATP5F1B and ATP5F1C and ATP5F1D and ATP5F1E and ATP5PB and ATP5MC3 and ATP5ME and ATP5PF and ATP5PO and ATP5MF) or (ATP5PD and ATP5MG and ATP5MGL and DMAC2L and NSF and ATP5F1A and ATP5F1B and ATP5F1C and ATP5F1D and ATP5F1E and ATP5PB and ATP5MC3 and ATP5ME and ATP5PF and ATP5PO and ATP5MF) or (ATP5PD and ATP5MG and ATP5MGL and DMAC2L and NSF and ATP5F1A and ATP5F1B and ATP5F1C and ATP5F1D and ATP5F1E and ATP5PB and ATP5MC3 and ATP5ME and ATP5PF and ATP5PO and ATP5MF) or (ATP5PD and ATP5MG and ATP5MGL and DMAC2L and NSF and ATP5F1A and ATP5F1B and ATP5F1C and ATP5F1D and ATP5F1E and ATP5PB and ATP5MC3 and ATP5ME and ATP5PF and ATP5PO and ATP5MF) or (ATP5PD and ATP5MG and ATP5MGL and DMAC2L and NSF and ATP5F1A and ATP5F1B and ATP5F1C and ATP5F1D and ATP5F1E and ATP5PB and ATP5MC3 and ATP5ME and ATP5PF and ATP5PO and ATP5MF) or (ATP5PD and ATP5MG and ATP5MGL and DMAC2L and NSF and ATP5F1A and ATP5F1B and ATP5F1C and ATP5F1D and ATP5F1E and ATP5PB and ATP5MC3 and ATP5ME and ATP5PF and ATP5PO and ATP5MF) or (ATP5PD and ATP5MG and ATP5MGL and DMAC2L and NSF and ATP5F1A and ATP5F1B and ATP5F1C and ATP5F1D and ATP5F1E and ATP5PB and ATP5MC3 and ATP5ME and ATP5PF and ATP5PO and ATP5MF) or (ATP5PD and ATP5MG and ATP5MGL and DMAC2L and NSF and ATP5F1A and ATP5F1B and ATP5F1C and ATP5F1D and ATP5F1E and ATP5PB and ATP5MC3 and ATP5ME and ATP5PF and ATP5PO and ATP5MF) or (ATP5PD and ATP5MG and ATP5MGL and DMAC2L and NSF and ATP5F1A and ATP5F1B and ATP5F1C and ATP5F1D and ATP5F1E and ATP5PB and ATP5MC1 and ATP5ME and ATP5PF and ATP5PO and ATP5MF) or (ATP5PD and ATP5MG and ATP5MGL and DMAC2L and NSF and ATP5F1A and ATP5F1B and ATP5F1C and ATP5F1D and ATP5F1E and ATP5PB and ATP5MC1 and ATP5ME and ATP5PF and ATP5PO and ATP5MF) or (ATP5PD and ATP5MG and ATP5MGL and DMAC2L and NSF and ATP5F1A and ATP5F1B and ATP5F1C and ATP5F1D and ATP5F1E and ATP5PB and ATP5MC1 and ATP5ME and ATP5PF and ATP5PO and ATP5MF) or (ATP5PD and ATP5MG and ATP5MGL and DMAC2L and NSF and ATP5F1A and ATP5F1B and ATP5F1C and ATP5F1D and ATP5F1E and ATP5PB and ATP5MC1 and ATP5ME and ATP5PF and ATP5PO and ATP5MF) or (ATP5PD and ATP5MG and ATP5MGL and DMAC2L and NSF and ATP5F1A and ATP5F1B and ATP5F1C and ATP5F1D and ATP5F1E and ATP5PB and ATP5MC1 and ATP5ME and ATP5PF and ATP5PO and ATP5MF) or (ATP5PD and ATP5MG and ATP5MGL and DMAC2L and NSF and ATP5F1A and ATP5F1B and ATP5F1C and ATP5F1D and ATP5F1E and ATP5PB and ATP5MC1 and ATP5ME and ATP5PF and ATP5PO and ATP5MF) or (ATP5PD and ATP5MG and ATP5MGL and DMAC2L and NSF and ATP5F1A and ATP5F1B and ATP5F1C and ATP5F1D and ATP5F1E and ATP5PB and ATP5MC1 and ATP5ME and ATP5PF and ATP5PO and ATP5MF) or (ATP5PD and ATP5MG and ATP5MGL and DMAC2L and NSF and ATP5F1A and ATP5F1B and ATP5F1C and ATP5F1D and ATP5F1E and ATP5PB and ATP5MC1 and ATP5ME and ATP5PF and ATP5PO and ATP5MF) or (ATP5PD and ATP5MG and ATP5MGL

Subsystem: Oxidative Phosphorylation